One subsystem of iCN718 strain model 470.1574, a genome-scale metabolic model of Acinetobacter baumannii strain 470.1574: 16 reactions and 8 genes.

reaction | equation | compartment | EC | gene rule | PMID
Isochorismate synthase | Chorismate <=> Isochorismate | cytosol | 5.4.4.2 | ABAYE1104 | -
2 succinyl 6 hydroxy 2 4 cyclohexadiene 1 carboxylate synthase | 2-Oxoglutarate + H+ + Isochorismate => 2-Succinyl-6-hydroxy-2,4-cyclohexadiene-1-carboxylate + CO2 + Pyruvate | cytosol | 2.2.1.9, 2.5.1.64, 4.1.1.71 | - | -
O-succinylbenzoate-CoA synthase | 2-Succinyl-6-hydroxy-2,4-cyclohexadiene-1-carboxylate => H2O + O-Succinylbenzoate | cytosol | 4.2.1.113 | - | -
O-succinylbenzoate-CoA ligase | ATP C10H12N5O13P3 + CoA + O-Succinylbenzoate => AMP C10H12N5O7P + Diphosphate + O-Succinylbenzoyl-CoA | cytosol | 6.2.1.26 | - | -
Naphthoate synthase | O-Succinylbenzoyl-CoA => CoA + 1,4-Dihydroxy-2-naphthoate | cytosol | 4.1.3.36 | - | -
1,4-dihydroxy-2-naphthoate octaprenyltransferase | 1,4-Dihydroxy-2-naphthoate + All-trans-Octaprenyl diphosphate => 2-Demethylmenaquinone 8 + CO2 + H+ + Diphosphate | cytosol | - | ABAYE1128 | -
S-adenosylmethione:2-demthylmenaquinone methyltransferase (menaquinone 8) | 2-Demethylmenaquinone 8 + S-Adenosyl-L-methionine + H+ => S-Adenosyl-L-homocysteine + Menaquinol 8 | cytosol | - | ABAYE3424 | -
2-octaprenyl-6-hydroxyphenol methylase | 2-Octaprenyl-6-hydroxyphenol + S-Adenosyl-L-methionine <=> 2-Octaprenyl-6-methoxyphenol + S-Adenosyl-L-homocysteine + H+ | cytosol | 2.1.1.222 | ABAYE3834 | -
2-octaprenyl-6-methoxyphenol hydroxylase | 2-Octaprenyl-6-methoxyphenol + 0.5 O2 => 2-Octaprenyl-6-methoxy-1,4-benzoquinol | cytosol | - | ABAYE2678 | -
2-Octaprenyl-6-methoxy-benzoquinol methylase | 2-Octaprenyl-6-methoxy-1,4-benzoquinol + S-Adenosyl-L-methionine => 2-Octaprenyl-3-methyl-6-methoxy- 1,4-benzoquinol + S-Adenosyl-L-homocysteine + H+ | cytosol | 2.1.1.201 | ABAYE3424 | -
2-Octaprenyl-3-methyl-6-methoxy-1,4-benzoquinol hydroxylase (anaerobic) | 2-Octaprenyl-3-methyl-6-methoxy- 1,4-benzoquinol + 2 ATP C10H12N5O13P3 + 3 H2O + NAD+ <=> 2-Octaprenyl-3-methyl-5-hydroxy-6-methoxy-1,4-benzoquinol + 2 ADP C10H12N5O10P2 + 3 H+ + NADH + 2 Phosphate | cytosol | - | ABAYE1427 | -
3-Dimethylubiquinonol 3-methyltransferase | 2-Octaprenyl-3-methyl-5-hydroxy-6-methoxy-1,4-benzoquinol + S-Adenosyl-L-methionine => S-Adenosyl-L-homocysteine + H+ + Ubiquinol-8 | cytosol | 2.1.1.64 | ABAYE3834 | -
Chorismate pyruvate lyase | Chorismate <=> 4-Hydroxybenzoate + Pyruvate | cytosol | 4.1.3.40 | ABAYE1127 | -
Hydroxybenzoate octaprenyltransferase | 4-Hydroxybenzoate + All-trans-Octaprenyl diphosphate => 3-Octaprenyl-4-hydroxybenzoate + Diphosphate | cytosol | 2.5.1.39 | ABAYE1128 | -
2-Octaprenylphenol hydroxylase | 2-Octaprenylphenol + 0.5 O2 => 2-Octaprenyl-6-hydroxyphenol | cytosol | - | ABAYE3426 | -
URFGTT | 2-Octaprenyl-6-methoxy-1,4-benzoquinone + S-Adenosyl-L-methionine => 2-Octaprenyl-3-methyl-6-methoxy-1,4-benzoquinone + S-Adenosyl-L-homocysteine + H+ | cytosol | 2.1.1.163, 2.1.1.201 | ABAYE3424 | -

Subsystem: Ubiquinone biosynthesis